A KEGG organism pathway
Organism: Ectopseudomonas mendocina NK-01 (Prokaryotes > Bacteria > other Gammaproteobacteria > Ectopseudomonas)
Projected from a reference pathway through KEGG orthologs, so not all of it need apply to this organism.

Reactions
- D-Glucose 1-phosphate => dTDP-glucose. dTTP + D-Glucose 1-phosphate <=> Diphosphate + dTDP-glucose (R02328, EC 2.7.7.24). Catalysed by glucose-1-phosphate thymidylyltransferase: MDS_4601.
- dTDP-glucose => dTDP-4-oxo-6-deoxy-D-glucose. dTDP-glucose <=> dTDP-4-oxo-6-deoxy-D-glucose + H2O (R06513, EC 4.2.1.46). Catalysed by dTDP-glucose 4,6-dehydratase: MDS_4600.

Name of this pathway: Acarbose and validamycin biosynthesis - Ectopseudomonas mendocina NK-01
KEGG pathway pmk00525
Class: Metabolism > Biosynthesis of other secondary metabolites
